beta-Lactam resistance - Aliarcobacter butzleri ED-1
KEGG pathway abt01501
Organism: Aliarcobacter butzleri ED-1 (Prokaryotes > Bacteria > Campylobacterota > Aliarcobacter)
Projected from a reference pathway through KEGG orthologs, so not all of it need apply to this organism.
Class: Human Diseases > Drug resistance: antimicrobial

## Interactions and regulation (reference wiring, genes placed by orthology)
- ABED_1379 [blaOXA-464] inhibits beta-Lactam antibiotics.
- beta-Lactam antibiotics inhibits ABED_1718 [mrcA], ABED_0942 [mrdA], ABED_1727 [ftsI] and the complex of ABED_0435 [acrB] group (ABED_0435 [acrB], ABED_0742 [acrB], ABED_1956 [acrB], ABED_2033 [acrB]) + ABED_0436 [acrA] group (ABED_0436 [acrA], ABED_0743 [acrA], ABED_1955 [acrA], ABED_2034 [acrA]) + ABED_0437 [tolC] group (ABED_0437 [tolC], ABED_0656 [tolC], ABED_0744 [tolC], ABED_0939 [tolC], ABED_1696 [tolC], ABED_1957 [oprM], ABED_2032 [oprM]).

## Genes
- ABED_0981: glycosyl hydrolase [K01207; EC 3.2.1.52]
- ABED_0436: putative membrane fusion component of efflux system [K03585]
- ABED_0743: multidrug efflux RND membrane fusion protein [K03585]
- ABED_1955: HlyD family multidrug efflux protein [K03585]
- ABED_2034: HlyD family multidrug efflux protein [K03585]
- ABED_0435: outer membrane component of efflux system [K18138]
- ABED_0742: transport protein [K18138]
- ABED_1956: AcrB/AcrD/AcrF family multidrug efflux protein [K18138]
- ABED_2033: Acr family multidrug efflux protein [K18138]
- ABED_1957: RND efflux system outer membrane lipoprotein [K18139]
- ABED_2032: outer membrane efflux lipoprotein [K18139]
- ABED_0437: outer membrane component of efflux system [K12340]
- ABED_0656: conserved hypothetical protein [K12340]
- ABED_0744: outer membrane efflux protein [K12340]
- ABED_0939: outer membrane efflux protein [K12340]
- ABED_1696: conserved hypothetical protein [K12340]
- ABED_1718: penicillin-binding protein 1A [K05366; EC 2.4.99.28, 3.4.16.4]
- ABED_0942: penicillin-binding protein [K05515; EC 3.4.16.4]
- ABED_1727: cell division protein FtsW [K03587; EC 3.4.16.4]
- ABED_1379: beta-lactamase [K22334; EC 3.5.2.6]
